Calvin-Benson cycle, pentose phosphate pathway in Arabidopsis thaliana
Subsystem of Arabidopsis_CoreModel (ankueken/SCC), a genome-scale metabolic model of Arabidopsis thaliana. It holds 16 reactions and 6 genes.

1. F6P transketolase_k1, EC 2.2.1.1
   Glyceraldehyde 3-phosphate [chloroplast] + Fructose 6-phosphate [chloroplast] + Enzyme_GPR_32 -> Enzyme_GPR_32_complex
   Genes: 2*(AT3G60750 or AT2G45290)

2. F6P transketolase_k1, EC 2.2.1.1
   Enzyme_GPR_32_complex -> Glyceraldehyde 3-phosphate [chloroplast] + Fructose 6-phosphate [chloroplast] + Enzyme_GPR_32
   Genes: 2*(AT3G60750 or AT2G45290)

3. F6P transketolase_k2, EC 2.2.1.1
   Erythrose 4-phosphate [chloroplast] + Xylulose 5-phosphate [chloroplast] + Enzyme_GPR_32 -> Enzyme_GPR_32_complex
   Genes: 2*(AT3G60750 or AT2G45290)

4. F6P transketolase_k2, EC 2.2.1.1
   Enzyme_GPR_32_complex -> Erythrose 4-phosphate [chloroplast] + Xylulose 5-phosphate [chloroplast] + Enzyme_GPR_32
   Genes: 2*(AT3G60750 or AT2G45290)

5. S7P transketolase_k1, EC 2.2.1.1
   Glyceraldehyde 3-phosphate [chloroplast] + Sedoheptulose 7-phosphate [chloroplast] + Enzyme_GPR_32 -> Enzyme_GPR_32_complex
   Genes: 2*(AT3G60750 or AT2G45290)

6. S7P transketolase_k1, EC 2.2.1.1
   Enzyme_GPR_32_complex -> Glyceraldehyde 3-phosphate [chloroplast] + Sedoheptulose 7-phosphate [chloroplast] + Enzyme_GPR_32
   Genes: 2*(AT3G60750 or AT2G45290)

7. S7P transketolase_k2, EC 2.2.1.1
   Xylulose 5-phosphate [chloroplast] + Ribose 5-phosphate [chloroplast] + Enzyme_GPR_32 -> Enzyme_GPR_32_complex
   Genes: 2*(AT3G60750 or AT2G45290)

8. S7P transketolase_k2, EC 2.2.1.1
   Enzyme_GPR_32_complex -> Xylulose 5-phosphate [chloroplast] + Ribose 5-phosphate [chloroplast] + Enzyme_GPR_32
   Genes: 2*(AT3G60750 or AT2G45290)

9. R5P isomerase_k1, EC 5.3.1.6
   Ribose 5-phosphate [chloroplast] + Enzyme_GPR_25 -> Enzyme_GPR_25_complex
   Genes: 2*(EMB3119 [AT3G04790])

10. R5P isomerase_k1, EC 5.3.1.6
   Enzyme_GPR_25_complex -> Ribose 5-phosphate [chloroplast] + Enzyme_GPR_25
   Genes: 2*(EMB3119 [AT3G04790])

11. R5P isomerase_k2, EC 5.3.1.6
   Ribulose 5-phosphate [chloroplast] + Enzyme_GPR_25 -> Enzyme_GPR_25_complex
   Genes: 2*(EMB3119 [AT3G04790])

12. R5P isomerase_k2, EC 5.3.1.6
   Enzyme_GPR_25_complex -> Ribulose 5-phosphate [chloroplast] + Enzyme_GPR_25
   Genes: 2*(EMB3119 [AT3G04790])

13. Ru5P epimerase_k2, EC 5.1.3.1
   Ribulose 5-phosphate [chloroplast] + Enzyme_GPR_87 -> Enzyme_GPR_87_complex
   Genes: 8*(RPE [AT5G61410])

14. Ru5P epimerase_k1, EC 5.1.3.1
   Enzyme_GPR_87_complex -> Xylulose 5-phosphate [chloroplast] + Enzyme_GPR_87
   Genes: 8*(RPE [AT5G61410])

15. Ru5P epimerase_k1, EC 5.1.3.1
   Xylulose 5-phosphate [chloroplast] + Enzyme_GPR_87 -> Enzyme_GPR_87_complex
   Genes: 8*(RPE [AT5G61410])

16. Ru5P epimerase_k2, EC 5.1.3.1
   Enzyme_GPR_87_complex -> Ribulose 5-phosphate [chloroplast] + Enzyme_GPR_87
   Genes: 8*(RPE [AT5G61410])